One subsystem of Path2Models BMID000000142777, a genome-scale metabolic model of Yersinia pestis bv. Medievalis (strain Harbin 35): 1 reaction and 4 genes.
The model assigns no subsystems; reactions are grouped by the KEGG pathway of their KEGG reaction, so a group may be only a fragment of its pathway. Arrows are two-way because the pipeline did not curate directions.

- H(+) + malonyl-CoA(5-) + ADP + phosphate ⇌ acetyl-CoA(4-) + ATP + bicarbonate in the intracellular. Acetyl-CoA:carbon-dioxide ligase (ADP-forming) (EC 6.4.1.2), encoded by YPC_1099 or YPC_1521 or YPC_4348 or YPC_4349.

Genes: YPC_1099, YPC_1521, YPC_4348, YPC_4349

Subsystem: Tetracycline biosynthesis